Phenylalanine metabolism in Desulfitobacterium dehalogenans ATCC 51507
Subsystem of KBase model GCF_000243155.2, a genome-scale metabolic model of Desulfitobacterium dehalogenans ATCC 51507. It holds 4 reactions and 9 genes.
The model file names no subsystems; reactions are grouped by the subsystem or pathway that their identifiers have in BiGG, VMH, KEGG or MetaCyc, so a group may be only a fragment of its pathway.

1. 2-phenylacetamide amidohydrolase (rxn01843_c0), EC 3.5.1.4
   H2O + H+ + 2-Phenylacetamide ⇌ NH3 + PACT  (cytosol)
   Genes: DESDE_RS01350
   KEGG R02540

2. acetaldehyde:NAD+ oxidoreductase (CoA-acetylating) (rxn00171_c0), EC 1.2.1.10
   NAD + CoA + Acetaldehyde ⇌ NADH + Acetyl-CoA + H+  (cytosol)
   Genes: DESDE_RS20425 and DESDE_RS01715
   KEGG R00228

3. (S)-3-hydroxyacyl-CoA:NAD+ oxidoreductase (rxn04750_c0), EC 1.1.1.157, 1.1.1.35
   NAD + 4 H+ + (3S)-3-Hydroxyadipyl-CoA ⇌ NADH + 3-Oxoadipyl-CoA  (cytosol)
   Genes: DESDE_RS03935 and DESDE_RS08640 and DESDE_RS18910
   KEGG R06941

4. L-Phenylalanine:2-oxoglutarate aminotransferase (rxn00493_c0), EC 2.6.1.1, 2.6.1.5, 2.6.1.57
   2-Oxoglutarate + L-Phenylalanine ⇌ L-Glutamate + Phenylpyruvate  (cytosol)
   Genes: (DESDE_RS12455 and DESDE_RS09005) or DESDE_RS06805
   KEGG R00694

Genes: DESDE_RS01350, DESDE_RS20425, DESDE_RS01715, DESDE_RS03935, DESDE_RS08640, DESDE_RS18910, DESDE_RS12455, DESDE_RS09005, DESDE_RS06805